One subsystem of AGORA2 Helicobacter pylori ELS37, a genome-scale metabolic model of Helicobacter pylori ELS37, version 2.01: 6 reactions and 7 genes.
Reactions are grouped by the subsystem they have in other AGORA2 strains.

1. L-arabinose isomerase, EC 5.3.1.4
   L-arabinose ⇌ L-Ribulose  (cytoplasm)
   Genes: HPELS_RS00230
   MetaNetX MNXR5440

2. 2-dehydro-3-deoxygluconokinase, EC 2.7.1.178, 2.7.1.45
   2-Dehydro-3-deoxy-D-gluconate + ATP → 2-Dehydro-3-deoxy-D-gluconate 6-phosphate + ADP + proton  (cytoplasm)
   Genes: HPELS_RS02260

3. D ribose aldose ketose isomerase
   D-ribose ⇌ D-ribulose  (cytoplasm)
   Genes: HPELS_RS06430
   MetaNetX MNXR71594

4. D-Galactono-1,4-lactone hydroxyacylhydrolase
   gamma-D-Galactonolactone + Water ⇌ D-Galactonate + proton  (cytoplasm)
   Genes: WP_000173990.1

5. L-ribulose-5-phosphate 3-epimerase
   L-Ribulose 5-phosphate ⇌ L-Xylulose 5-phosphate  (cytoplasm)
   Genes: 1055527.3.1599_38.peg
   MetaNetX MNXR5347

6. xylose isomerase, EC 5.3.1.5
   aldehydo-D-xylose ⇌ D-xylulose  (cytoplasm)
   Genes: WP_000957566.1 or HPELS_RS05835
   MetaNetX MNXR93714

Genes: HPELS_RS00230, HPELS_RS02260, HPELS_RS06430, WP_000173990.1, 1055527.3.1599_38.peg, WP_000957566.1, HPELS_RS05835

Subsystem: Pentose and glucuronate interconversions